Retinol metabolism in Neisseria meningitidis serogroup A / serotype 4A (strain Z2491)
Subsystem of Path2Models BMID000000141916, a genome-scale metabolic model of Neisseria meningitidis serogroup A / serotype 4A (strain Z2491). It holds 3 reactions and 3 genes.
The model assigns no subsystems; reactions are grouped by the KEGG pathway of their KEGG reaction, so a group may be only a fragment of its pathway. Arrows are two-way because the pipeline did not curate directions.

reaction | equation | compartment | EC | gene rule | PMID
retinol:NAD+ oxidoreductase | H(+) + NADH(2-) + retinal <=> all-trans-retinol + NAD(+) | intracellular | 1.1.1.1, 1.1.1.105 | NMA0725 or NMA1518 | -
retinol: NADP+ oxidoreductase | H(+) + retinal + NADPH <=> all-trans-retinol + NADP(+) | intracellular | 1.1.1.-, 1.1.1.105, 1.1.1.300 | NMA0725 or NMA1518 | -
retinyl-palmitate palmitohydrolase | H2O + all-trans-retinyl palmitate <=> H(+) + palmitate + all-trans-retinol | intracellular | 3.1.1.-, 3.1.1.1, 3.1.1.13, 3.1.1.21, 3.1.1.3, 3.1.1.64 | MetaCyc_GI3Q_1380_MONOMER | -